Lactobacillus coryniformis subsp. coryniformis strain CRL 1001 (Tjmoutinho/Lactobacillus): Reactions with no subsystem (part 1 of 2)
Organism: Loigolactobacillus coryniformis
281 reactions and 281 genes.

1. N-Acyl-L-aspartate amidohydrolase (rxn00390_c), EC 3.5.1.15
   H2O + N-Acyl-L-aspartate <-> L-Aspartate + Carboxylic acid  (cytosol)
   Genes: 115541_._4_._peg_._2162

2. aminopeptidase (rxn12637_c), EC 3.4.13.18
   H2O + gly-asp-L <-> Glycine + L-Aspartate  (cytosol)
   Genes: (115541_._4_._peg_._1432 or 115541_._4_._peg_._577) or 115541_._4_._peg_._1063

3. Gly-Phe aminopeptidase (rxn12846_c), EC 3.4.11.2
   H2O + Gly-Phe <-> Glycine + L-Phenylalanine  (cytosol)
   Genes: (115541_._4_._peg_._1432 or 115541_._4_._peg_._577) or 115541_._4_._peg_._1063

4. aminopeptidase (rxn12641_c), EC 3.4.13.18
   H2O + L-alanylglycine <-> Glycine + L-Alanine  (cytosol)
   Genes: (115541_._4_._peg_._1432 or 115541_._4_._peg_._577) or 115541_._4_._peg_._1063

5. Gly-Try aminopeptidase (rxn12847_c), EC 3.4.11.2
   H2O + Gly-Tyr <-> Glycine + L-Tyrosine  (cytosol)
   Genes: (115541_._4_._peg_._1432 or 115541_._4_._peg_._577) or 115541_._4_._peg_._1063

6. aminopeptidase (rxn12646_c), EC 3.4.13.18
   H2O + Gly-Gln <-> Glycine + L-Glutamine  (cytosol)
   Genes: (115541_._4_._peg_._1432 or 115541_._4_._peg_._577) or 115541_._4_._peg_._1063

7. Gly-Cys aminopeptidase (rxn12844_c), EC 3.4.11.2
   H2O + Gly-Cys <-> Glycine + L-Cysteine  (cytosol)
   Genes: (115541_._4_._peg_._1432 or 115541_._4_._peg_._577) or 115541_._4_._peg_._1063

8. methionyl aminopeptidase (rxn12634_c)
   H2O + gly-glu-L <-> L-Glutamate + Glycine  (cytosol)
   Genes: (115541_._4_._peg_._1432 or 115541_._4_._peg_._577) or 115541_._4_._peg_._1063

9. 10-Formyltetrahydrofolate:L-glutamate ligase (ADP-forming) (rxn01210_c), EC 6.3.2.12, 6.3.2.17
   ATP + L-Glutamate + 10-Formyltetrahydrofolate -> ADP + Phosphate + H+ + 10-Formyl-THF-L-glutamate  (cytosol)
   Genes: (115541_._4_._peg_._1603 or 115541_._4_._peg_._2589) and (115541_._4_._peg_._1603 or 115541_._4_._peg_._2589)

10. methionyl aminopeptidase (rxn12640_c)
   H2O + ala-L-glu-L <-> L-Glutamate + L-Alanine  (cytosol)
   Genes: (115541_._4_._peg_._1432 or 115541_._4_._peg_._577) or 115541_._4_._peg_._1063

11. 4-Hydroxy-L-glutamate:2-oxoglutarate aminotransferase (rxn02339_c), EC 2.6.1.23
   2-Oxoglutarate + 4-Hydroxy-L-glutamate <-> L-Glutamate + 4-Hydroxy-2-oxoglutarate  (cytosol)
   Genes: 115541_._4_._peg_._2725 or 115541_._4_._peg_._2960 or 115541_._4_._peg_._65

12. ATP:L-glutamate 1-phosphotransferase (rxn00181_c), EC 2.7.2.13
   ATP + L-Glutamate + H+ <-> ADP + L-Glutamyl 1-phosphate  (cytosol)
   Genes: 115541_._4_._peg_._385

13. GramPositiveBiomass auto biomass (bio1)
   41.2914 ATP + 0.00793966 NAD + 0.00793966 NADP + 0.00793966 CoA + 0.00793966 FAD + 0.00793966 Pyridoxal phosphate + 0.00793966 S-Adenosyl-L-methionine + 0.261005 L-Glutamate + 0.00793966 Heme + 0.00793966 Mn2+ + 0.409331 Glycine + 0.00793966 Zn2+ + 0.267561 L-Alanine + 0.0424026 GTP + 0.323695 L-Lysine + 0.148326 L-Aspartate + 0.00793966 GSH + 0.00793966 Sulfate + 0.193398 L-Arginine + 0.0261242 CTP + 0.261005 L-Glutamine + 0.216753 L-Serine + 0.00793966 TPP + 0.00793966 Cu2+ + 0.113498 L-Methionine + 0.0282247 UTP + 0.00793966 Ca2+ + 0.0544956 L-Tryptophan + 0.176189 L-Phenylalanine + 41.257 H+ + 0.11104 L-Tyrosine + 0.056954 L-Cysteine + 0.00793966 Tetrahydrofolate + 0.00793966 Cl- + 0.34746 L-Leucine + 0.0153351 dATP + 0.00793966 Putrescine + 0.0819482 L-Histidine + 0.161028 L-Proline + 0.148326 L-Asparagine + 0.00793966 Co2+ + 0.307716 L-Valine + 0.186842 L-Threonine + 0.00793966 Calomide + 0.00793966 10-Formyltetrahydrofolate + 0.00793966 K+ + 0.00793966 Riboflavin + 0.0115403 dGTP + 0.00793966 Mg + 0.00793966 Spermidine + 0.270429 L-Isoleucine + 0.00793966 5-Methyltetrahydrofolate + 0.0115403 dCTP + 0.0153351 TTP + 0.00793966 Siroheme + 0.00180606 Bactoprenyl diphosphate + 0.00793966 Fe2+ + 0.00793966 fe3 + 0.00180606 tcam + 0.00793966 ACP + 0.00793966 2-Demethylmenaquinone 8 + 0.00793966 Menaquinone 8 + 0.00858713 phosphatidylethanolamine dioctadecanoyl + 0.00858713 Phosphatidylglycerol dioctadecanoyl + 0.00793966 Ubiquinone-8 + 0.00180606 Peptidoglycan polymer (n subunits) + 0.00180606 glycerol teichoic acid (n=45), linked, unsubstituted + 0.00180606 glycerol teichoic acid (n=45), linked, D-ala substituted + 0.00180606 glycerol teichoic acid (n=45), linked, glucose substituted + 0.00858713 Diisoheptadecanoylphosphatidylethanolamine + 0.00858713 Dianteisoheptadecanoylphosphatidylethanolamine + 0.00858713 Diisoheptadecanoylphosphatidylglycerol + 0.00858713 Dianteisoheptadecanoylphosphatidylglycerol + 0.00180606 Stearoyllipoteichoic acid (n=24), linked, unsubstituted + 0.00180606 Isoheptadecanoyllipoteichoic acid (n=24), linked, unsubstituted + 0.00180606 Anteisoheptadecanoyllipoteichoic acid (n=24), linked, unsubstituted + 0.00180606 Stearoyllipoteichoic acid (n=24), linked, glucose substituted + 0.00180606 Isoheptadecanoyllipoteichoic acid (n=24), linked, glucose substituted + 0.00180606 Anteisoheptadecanoyllipoteichoic acid (n=24), linked, glucose substituted + 0.00180606 Stearoyllipoteichoic acid (n=24), linked, N-acetyl-D-glucosamine + 0.00180606 Isoheptadecanoyllipoteichoic acid (n=24), linked, N-acetyl-D-glucosamine + 0.00180606 Anteisoheptadecanoyllipoteichoic acid (n=24), linked, N-acetyl-D-glucosamine + 0.00180606 Stearoyllipoteichoic acid (n=24), linked, D-alanine substituted + 0.00180606 Isoheptadecanoyllipoteichoic acid (n=24), linked, D-alanine substituted + 0.00180606 Anteisoheptadecanoyllipoteichoic acid (n=24), linked, D-alanine substituted + 0.00858713 Stearoylcardiolipin (B. subtilis) + 0.00858713 Isoheptadecanoylcardiolipin (B. subtilis) + 0.00858713 Anteisoheptadecanoylcardiolipin (B. subtilis) + Protein biosynthesis + DNA replication + RNA transcription -> 45.354 H2O + 41.257 ADP + 41.2491 Phosphate + 0.184897 PPi + 0.00793966 Dimethylbenzimidazole + 0.00793966 Cobinamide + Biomass + 0.00793966 apo-ACP + 0.00722423 Peptidoglycan polymer (n-1 subunits)  (cytosol)

14. Peptidoglycan subunit synthesis (rxn10199_c)
   Undecaprenyl-diphospho-N-acetylmuramoyl--N-acetylglucosamine-L-ala-D-glu-meso-2-6-diaminopimeloyl-D-ala-D-ala + Peptidoglycan polymer (n-1 subunits) <-> Bactoprenyl diphosphate + Peptidoglycan polymer (n subunits)  (cytosol)
   Genes: 115541_._4_._peg_._1296 or 115541_._4_._peg_._1297 or 115541_._4_._peg_._2731 or 115541_._4_._peg_._2732 or 115541_._4_._peg_._2733 or 115541_._4_._peg_._3417

15. Teichoic acid (unsubstituted) export (rxn10194_c), EC 3.6.3.40
   Prenol-45n teichoic acid + Peptidoglycan polymer (n-1 subunits) -> H+ + Undecaprenylphosphate + glycerol teichoic acid (n=45), linked, unsubstituted  (cytosol)

16. Teichoic acid (D-alanine substituted) export (rxn10196_c), EC 3.6.3.40
   Prenol-45n teichoic acid-alanine substituted + Peptidoglycan polymer (n-1 subunits) -> H+ + Undecaprenylphosphate + glycerol teichoic acid (n=45), linked, D-ala substituted  (cytosol)

17. Teichoic acid (glucose substituted) export (rxn10195_c), EC 3.6.3.40
   Prenol-45n teichoic acid-glucose substituted + Peptidoglycan polymer (n-1 subunits) -> H+ + Undecaprenylphosphate + glycerol teichoic acid (n=45), linked, glucose substituted  (cytosol)

18. methionyl aminopeptidase (rxn12644_c)
   H2O + ala-L-Thr-L <-> L-Alanine + L-Threonine  (cytosol)
   Genes: (115541_._4_._peg_._1432 or 115541_._4_._peg_._577) or 115541_._4_._peg_._1063

19. aminopeptidase (rxn12639_c), EC 3.4.13.18
   H2O + Ala-Gln <-> L-Alanine + L-Glutamine  (cytosol)
   Genes: (115541_._4_._peg_._1432 or 115541_._4_._peg_._577) or 115541_._4_._peg_._1063

20. aminopeptidase (rxn12633_c), EC 3.4.13.18
   H2O + ala-L-asp-L <-> L-Alanine + L-Aspartate  (cytosol)
   Genes: (115541_._4_._peg_._1432 or 115541_._4_._peg_._577) or 115541_._4_._peg_._1063

21. aminopeptidase (rxn12642_c), EC 3.4.13.18
   H2O + Ala-His <-> L-Alanine + L-Histidine  (cytosol)
   Genes: (115541_._4_._peg_._1432 or 115541_._4_._peg_._577) or 115541_._4_._peg_._1063

22. methionyl aminopeptidase (rxn12636_c)
   H2O + H+ + met-L-ala-L <-> L-Alanine + L-Methionine  (cytosol)
   Genes: (115541_._4_._peg_._1432 or 115541_._4_._peg_._577) or 115541_._4_._peg_._1063

23. aminopeptidase (rxn12635_c), EC 3.4.13.18
   H2O + Gly-Met <-> Glycine + L-Methionine  (cytosol)
   Genes: (115541_._4_._peg_._1432 or 115541_._4_._peg_._577) or 115541_._4_._peg_._1063

24. Gly-Leu aminopeptidase (rxn12845_c), EC 3.4.11.2
   H2O + Gly-Leu <-> Glycine + L-Leucine  (cytosol)
   Genes: (115541_._4_._peg_._1432 or 115541_._4_._peg_._577) or 115541_._4_._peg_._1063

25. Glycodeoxycholate amidohydrolase (rxn03094_c), EC 3.5.1.24
   H2O + Glycodeoxycholate <-> Glycine + Deoxycholate  (cytosol)
   Genes: 115541_._4_._peg_._2111 or 115541_._4_._peg_._2441

26. methionyl aminopeptidase (rxn12645_c)
   H2O + gly-asn-L <-> Glycine + L-Asparagine  (cytosol)
   Genes: (115541_._4_._peg_._1432 or 115541_._4_._peg_._577) or 115541_._4_._peg_._1063

27. Taurodeoxycholate amidohydrolase (rxn03095_c), EC 3.5.1.24
   H2O + Taurodeoxycholate <-> Taurine + Deoxycholate  (cytosol)
   Genes: 115541_._4_._peg_._2111 or 115541_._4_._peg_._2441

28. L-Histidinol:NAD+ oxidoreductase (rxn00859_c), EC 1.1.1.23
   H2O + 2 NAD + L-Histidinol <-> 2 NADH + 3 H+ + L-Histidine  (cytosol)
   Genes: 115541_._4_._peg_._8 or 115541_._4_._peg_._9

29. thiazole phosphate synthesis (rxn09310_c)
   ATP + L-Tyrosine + L-Cysteine + 1-deoxy-D-xylulose5-phosphate -> H2O + CO2 + PPi + AMP + L-Alanine + 2 H+ + 4-Methyl-5--2-phosphoethyl-thiazole + 4-Hydroxy-benzylalcohol  (cytosol)
   Genes: 115541_._4_._peg_._2305

30. O-Succinyl-L-homoserine succinate-lyase (adding cysteine) (rxn01816_c), EC 2.5.1.48
   Succinate + H+ + Cystathionine <-> L-Cysteine + O-Succinyl-L-homoserine  (cytosol)
   Genes: 115541_._4_._peg_._3309

31. O-Acylcarnitine acylhydrolase (rxn06062_c), EC 3.1.1.28
   H2O + O-Acylcarnitine <-> Carboxylic acid + H+ + Carnitine  (cytosol)
   Genes: 115541_._4_._peg_._3023

32. rxn07056 (rxn07056_c), EC 3.5.1.1, 3.5.1.12, 3.5.1.19
   H2O + Amide <-> NH3 + Carboxylic acid  (cytosol)
   Genes: 115541_._4_._peg_._2410

33. FACOAL160(ISO) (rxn05250_c), EC 6.2.1.3
   ATP + CoA + fa6 -> PPi + AMP + fa6coa  (cytosol)
   Genes: 115541_._4_._peg_._427

34. 14-methyl-pentadecanoyl-ACP:[acyl-carrier-protein] transferase (rxn05456_c), EC 2.3.1.0
   CoA + 2 H+ + 14-methyl-pentadecanoyl-ACP <-> fa6coa + ACP  (cytosol)
   Genes: 115541_._4_._peg_._326

35. [Acyl-carrier-protein] acetyltransferase (rxn05457_c)
   CoA + Myristoyl-ACP <-> Myristoyl-CoA + ACP  (cytosol)
   Genes: 115541_._4_._peg_._326

36. stearyl-ACP:[acyl-carrier-protein] transferase (rxn05459_c), EC 2.3.1.3
   CoA + H+ + Octodecanoyl-ACP <-> strcoa + ACP  (cytosol)
   Genes: 115541_._4_._peg_._326

37. 13-methyl-tetra-decanoyl-ACP:[acyl-carrier-protein] transferase (rxn05453_c), EC 2.3.1.0
   CoA + 2 H+ + 13-methyl-tetra-decanoyl-ACP <-> fa3coa + ACP  (cytosol)
   Genes: 115541_._4_._peg_._326

38. 2-methylbutanoyl-CoA:[acyl-carrier-protein] transferase (rxn05358_c), EC 2.3.1.0
   2-Methylbutyryl-CoA + ACP <-> CoA + H+ + 2-methylbutyryl-ACP  (cytosol)
   Genes: 115541_._4_._peg_._326

39. 4-methyl-3-oxo-hexanoyl-ACP:malonyl-[acyl-carrier-protein] C-acyltransferase (decarboxylating) (rxn05359_c), EC 2.3.1.0
   Malonyl-acyl-carrierprotein- + 2-methylbutyryl-ACP -> CO2 + ACP + 4-methyl-3-oxo-hexanoyl-ACP  (cytosol)
   Genes: (115541_._4_._peg_._330 or 115541_._4_._peg_._907) and 115541_._4_._peg_._323

40. 2-methylpropionyl-CoA:[acyl-carrier-protein] transferase (rxn05408_c), EC 2.3.1.0
   Isobutyryl-CoA + ACP <-> CoA + H+ + isobutyryl-ACP  (cytosol)
   Genes: 115541_._4_._peg_._326

41. 2-methylpropionyl-ACP:malonyl-[acyl-carrier-protein] C-acyltransferase (decarboxylating) (rxn05409_c), EC 2.3.1.0
   Malonyl-acyl-carrierprotein- + isobutyryl-ACP -> CO2 + ACP + 4-methyl-3-oxo-pentanoyl-ACP  (cytosol)
   Genes: (115541_._4_._peg_._330 or 115541_._4_._peg_._907) and 115541_._4_._peg_._323

42. 14-methyl-hexa-decanoyl-ACP:[acyl-carrier-protein] transferase (rxn05452_c), EC 2.3.1.0
   CoA + 2 H+ + 14-methyl-hexa-decanoyl-ACP <-> fa12coa + ACP  (cytosol)
   Genes: 115541_._4_._peg_._326

43. anteisoheptadecanoyl-glycerol-3-phosphate O-acyltransferase (rxn10206_c), EC 2.3.1.15
   Glycerol-3-phosphate + fa12coa -> CoA + 1-anteisoheptadecanoyl-sn-glycerol 3-phosphate  (cytosol)

44. anteisoheptadecanoyl-1-acylglycerol-3-phosphate O-acyltransferase (rxn10215_c), EC 2.3.1.51
   fa12coa + 1-anteisoheptadecanoyl-sn-glycerol 3-phosphate -> CoA + H+ + 1,2-dianteisoheptadecanoyl-sn-glycerol 3-phosphate  (cytosol)

45. anteisoheptadecanoyl-phosphatidate cytidylyltransferase (rxn10221_c), EC 2.7.7.41
   CTP + 1,2-dianteisoheptadecanoyl-sn-glycerol 3-phosphate <-> PPi + H+ + CDP-1,2-dianteisoheptadecanoylglycerol  (cytosol)
   Genes: 115541_._4_._peg_._2250

46. anteisoheptadecanoyl-CDPdiacylglycerol:sn-glycerol-3-phosphate 3-phosphatidyltransferase (rxn10260_c), EC 2.7.8.5
   Glycerol-3-phosphate + CDP-1,2-dianteisoheptadecanoylglycerol <-> CMP + Dianteisoheptadecanoylphosphatidylglycerophosphate  (cytosol)
   Genes: 115541_._4_._peg_._1744

47. anteisoheptadecanoyl-Phosphatidylglycerophosphate phosphohydrolase (rxn10266_c), EC 3.1.3.27
   H2O + Dianteisoheptadecanoylphosphatidylglycerophosphate -> Phosphate + H+ + Dianteisoheptadecanoylphosphatidylglycerol  (cytosol)

48. anteisoheptadecanoyl-cardiolipin synthase (rxn10338_c)
   2 Dianteisoheptadecanoylphosphatidylglycerol -> Glycerol + Anteisoheptadecanoylcardiolipin (B. subtilis)  (cytosol)

49. anteisoheptadecanoyl-CDPdiacylglycerol-serine O-phosphatidyltransferase (rxn10227_c), EC 2.7.8.8
   L-Serine + CDP-1,2-dianteisoheptadecanoylglycerol -> CMP + 2 H+ + Dianteisoheptadecanoylphosphatidylserine  (cytosol)

50. anteisoheptadecanoyl-phosphatidylserine decarboxylase (rxn10233_c), EC 4.1.1.65
   2 H+ + Dianteisoheptadecanoylphosphatidylserine -> CO2 + Dianteisoheptadecanoylphosphatidylethanolamine  (cytosol)

51. anteisoheptadecanoyl-Diacylglycerol kinase (rxn10254_c), EC 2.7.1.107
   ADP + 1,2-dianteisoheptadecanoyl-sn-glycerol 3-phosphate -> ATP + 1,2-Dianteisoheptadecanoyl-sn-glycerol  (cytosol)

52. anteisoheptadecanoyl-UDP-glucosyltransferase (monoglucosyl) (rxn10284_c)
   UDP-glucose + 1,2-Dianteisoheptadecanoyl-sn-glycerol -> UDP + Monoglucosyl-1,2 dianteisoheptadecanoylglycerol  (cytosol)

53. anteisoheptadecanoyl-UDP-glucosyltransferase (diglucosyl) (rxn10275_c)
   UDP-glucose + Monoglucosyl-1,2 dianteisoheptadecanoylglycerol -> UDP + Diglucosyl-1,2 dianteisoheptadecanoylglycerol  (cytosol)

54. anteisoheptadecanoyl-lipoteichoic acid synthesis (n=24), linked, unsubstituted (rxn10293_c), EC 2.7.8.12
   24 CDPglycerol + Diglucosyl-1,2 dianteisoheptadecanoylglycerol -> 24 CMP + 24 H+ + Anteisoheptadecanoyllipoteichoic acid (n=24), linked, unsubstituted  (cytosol)

55. anteisoheptadecanoyl-lipoteichoic acid synthesis (n=24), linked, N-acetylglucosamine substituted (rxn10311_c), EC 2.7.8.-
   24 UDP-N-acetylglucosamine + Anteisoheptadecanoyllipoteichoic acid (n=24), linked, unsubstituted <-> 24 UDP + Anteisoheptadecanoyllipoteichoic acid (n=24), linked, N-acetyl-D-glucosamine  (cytosol)
   Genes: 115541_._4_._peg_._1750

56. anteisoheptadecanoyl-lipoteichoic acid synthesis (n=24), unlinked, D-alanine substituted (rxn10320_c)
   24 ATP + 24 D-Alanine + Anteisoheptadecanoyllipoteichoic acid (n=24), linked, unsubstituted -> 24 PPi + 24 AMP + 48 H+ + Anteisoheptadecanoyllipoteichoic acid (n=24), linked, D-alanine substituted  (cytosol)
   Genes: 115541_._4_._peg_._1972 or 115541_._4_._peg_._1973

57. anteisoheptadecanoyl-lipoteichoic acid synthesis (n=24), linked, glucose substituted (rxn10302_c), EC 2.4.1.52
   24 UDP-glucose + Anteisoheptadecanoyllipoteichoic acid (n=24), linked, unsubstituted -> 24 UDP + Anteisoheptadecanoyllipoteichoic acid (n=24), linked, glucose substituted  (cytosol)

58. 12-methyl-tetra-decanoyl-ACP:[acyl-carrier-protein] transferase (rxn05451_c), EC 2.3.1.0
   CoA + 2 H+ + 12-methyl-tetra-decanoyl-ACP <-> fa4coa + ACP  (cytosol)
   Genes: 115541_._4_._peg_._326

59. 12-methyl-tridecanoyl-ACP:[acyl-carrier-protein] transferase (rxn05455_c), EC 2.3.1.0
   CoA + 2 H+ + 12-methyl-tridecanoyl-ACP <-> fa1coa + ACP  (cytosol)
   Genes: 115541_._4_._peg_._326

60. 15-methyl-hexa-decanoyl-ACP:[acyl-carrier-protein] transferase (rxn05454_c), EC 2.3.1.0
   CoA + 2 H+ + 15-methyl-hexa-decanoyl-ACP <-> fa11coa + ACP  (cytosol)
   Genes: 115541_._4_._peg_._326

61. isoheptadecanoyl-glycerol-3-phosphate O-acyltransferase (rxn10205_c), EC 2.3.1.15
   Glycerol-3-phosphate + fa11coa -> CoA + 1-isoheptadecanoyl-sn-glycerol 3-phosphate  (cytosol)

62. isoheptadecanoyl-1-acylglycerol-3-phosphate O-acyltransferase (rxn10214_c), EC 2.3.1.51
   fa11coa + 1-isoheptadecanoyl-sn-glycerol 3-phosphate -> CoA + H+ + 1,2-diisoheptadecanoyl-sn-glycerol 3-phosphate  (cytosol)

63. isoheptadecanoyl-phosphatidate cytidylyltransferase (rxn10220_c), EC 2.7.7.41
   CTP + 1,2-diisoheptadecanoyl-sn-glycerol 3-phosphate <-> PPi + H+ + CDP-1,2-diisoheptadecanoylglycerol  (cytosol)
   Genes: 115541_._4_._peg_._2250

64. isoheptadecanoyl-CDPdiacylglycerol:sn-glycerol-3-phosphate 3-phosphatidyltransferase (rxn10259_c), EC 2.7.8.5
   Glycerol-3-phosphate + CDP-1,2-diisoheptadecanoylglycerol <-> CMP + Diisoheptadecanoylphosphatidylglycerophosphate  (cytosol)
   Genes: 115541_._4_._peg_._1744

65. isoheptadecanoyl-Phosphatidylglycerophosphate phosphohydrolase (rxn10265_c), EC 3.1.3.27
   H2O + Diisoheptadecanoylphosphatidylglycerophosphate -> Phosphate + H+ + Diisoheptadecanoylphosphatidylglycerol  (cytosol)

66. isoheptadecanoyl-cardiolipin synthase (rxn10337_c)
   2 Diisoheptadecanoylphosphatidylglycerol -> Glycerol + Isoheptadecanoylcardiolipin (B. subtilis)  (cytosol)

67. isoheptadecanoyl-CDPdiacylglycerol-serine O-phosphatidyltransferase (rxn10226_c), EC 2.7.8.8
   L-Serine + CDP-1,2-diisoheptadecanoylglycerol -> CMP + 2 H+ + Diisoheptadecanoylphosphatidylserine  (cytosol)

68. isoheptadecanoyl-phosphatidylserine decarboxylase (rxn10232_c), EC 4.1.1.65
   2 H+ + Diisoheptadecanoylphosphatidylserine -> CO2 + Diisoheptadecanoylphosphatidylethanolamine  (cytosol)

69. isoheptadecanoyl-Diacylglycerol kinase (rxn10253_c), EC 2.7.1.107
   ADP + 1,2-diisoheptadecanoyl-sn-glycerol 3-phosphate -> ATP + 1,2-Diisoheptadecanoyl-sn-glycerol  (cytosol)

70. isoheptadecanoyl-UDP-glucosyltransferase (monoglucosyl) (rxn10283_c)
   UDP-glucose + 1,2-Diisoheptadecanoyl-sn-glycerol -> UDP + Monoglucosyl-1,2 diisoheptadecanoylglycerol  (cytosol)

71. isoheptadecanoyl-UDP-glucosyltransferase (diglucosyl) (rxn10274_c)
   UDP-glucose + Monoglucosyl-1,2 diisoheptadecanoylglycerol -> UDP + Diglucosyl-1,2 diisoheptadecanoylglycerol  (cytosol)

72. isoheptadecanoyl-lipoteichoic acid synthesis (n=24), linked, unsubstituted (rxn10292_c), EC 2.7.8.12
   24 CDPglycerol + Diglucosyl-1,2 diisoheptadecanoylglycerol -> 24 CMP + 24 H+ + Isoheptadecanoyllipoteichoic acid (n=24), linked, unsubstituted  (cytosol)

73. isoheptadecanoyl-lipoteichoic acid synthesis (n=24), linked, N-acetylglucosamine substituted (rxn10310_c), EC 2.7.8.-
   24 UDP-N-acetylglucosamine + Isoheptadecanoyllipoteichoic acid (n=24), linked, unsubstituted <-> 24 UDP + Isoheptadecanoyllipoteichoic acid (n=24), linked, N-acetyl-D-glucosamine  (cytosol)
   Genes: 115541_._4_._peg_._1750

74. isoheptadecanoyl-lipoteichoic acid synthesis (n=24), unlinked, D-alanine substituted (rxn10319_c)
   24 ATP + 24 D-Alanine + Isoheptadecanoyllipoteichoic acid (n=24), linked, unsubstituted -> 24 PPi + 24 AMP + 48 H+ + Isoheptadecanoyllipoteichoic acid (n=24), linked, D-alanine substituted  (cytosol)
   Genes: 115541_._4_._peg_._1972 or 115541_._4_._peg_._1973

75. isoheptadecanoyl-lipoteichoic acid synthesis (n=24), linked, glucose substituted (rxn10301_c), EC 2.4.1.52
   24 UDP-glucose + Isoheptadecanoyllipoteichoic acid (n=24), linked, unsubstituted -> 24 UDP + Isoheptadecanoyllipoteichoic acid (n=24), linked, glucose substituted  (cytosol)

76. 3-methylbutanoyl-CoA:[acyl-carrier-protein] transferase (rxn05383_c), EC 2.3.1.0
   Isovaleryl-CoA + ACP <-> CoA + H+ + isovaleryl-ACP  (cytosol)
   Genes: 115541_._4_._peg_._326

77. 3-methylbutanoyl-ACP:malonyl-[acyl-carrier-protein] C-acyltransferase (decarboxylating) (rxn05384_c), EC 2.3.1.0
   Malonyl-acyl-carrierprotein- + isovaleryl-ACP -> CO2 + ACP + 5-methyl-3-oxo-hexanoyl-ACP  (cytosol)
   Genes: (115541_._4_._peg_._330 or 115541_._4_._peg_._907) and 115541_._4_._peg_._323

78. 5-methyl-3-oxo-hexanoyl-ACP:NADP+ oxidoreductase (rxn05385_c), EC 1.1.1.0
   NADPH + H+ + 5-methyl-3-oxo-hexanoyl-ACP -> NADP + 5-methyl-3-hydroxy-hexanoyl-ACP  (cytosol)

79. 5-methyl-3-hydroxy-hexanoyl-ACP hydro-lyase (rxn05386_c), EC 4.2.1.0
   5-methyl-3-hydroxy-hexanoyl-ACP -> H2O + 5-methyl-trans-hex-2-enoyl-ACP  (cytosol)

80. 5-methyl-trans-hex-2-enoyl-ACP:NADP+ oxidoreductase (A-specific) (rxn05387_c), EC 1.3.1.0
   NADPH + H+ + 5-methyl-trans-hex-2-enoyl-ACP -> NADP + 5-methyl-hexanoyl-ACP  (cytosol)

81. 5-methyl-hexanoyl-ACP:malonyl-[acyl-carrier-protein] C-acyltransferase (decarboxylating) (rxn05388_c), EC 2.3.1.0
   Malonyl-acyl-carrierprotein- + 5-methyl-hexanoyl-ACP -> CO2 + ACP + 7-methyl-3-oxo-octanoyl-ACP  (cytosol)
   Genes: (115541_._4_._peg_._330 or 115541_._4_._peg_._907) and 115541_._4_._peg_._323

82. 7-methyl-3-oxo-octanoyl-ACP:NADP+ oxidoreductase (rxn05389_c), EC 1.1.1.0
   NADPH + H+ + 7-methyl-3-oxo-octanoyl-ACP -> NADP + 7-methyl-3-hydroxy-octanoyl-ACP  (cytosol)

83. 7-methyl-3-hydroxy-octanoyl-ACP hydro-lyase (rxn05390_c), EC 4.2.1.0
   7-methyl-3-hydroxy-octanoyl-ACP -> H2O + 7-methyl-trans-oct-2-enoyl-ACP  (cytosol)

84. 7-methyl-trans-oct-2-enoyl-ACP:NADP+ oxidoreductase (A-specific) (rxn05391_c), EC 1.3.1.0
   NADPH + H+ + 7-methyl-trans-oct-2-enoyl-ACP -> NADP + 7-methyl-octanoyl-ACP  (cytosol)

85. 7-methyl-octanoyl-ACP:malonyl-[acyl-carrier-protein] C-acyltransferase (decarboxylating) (rxn05392_c), EC 2.3.1.0
   Malonyl-acyl-carrierprotein- + 7-methyl-octanoyl-ACP -> CO2 + ACP + 9-methyl-3-oxo-decanoyl-ACP  (cytosol)
   Genes: (115541_._4_._peg_._330 or 115541_._4_._peg_._907) and 115541_._4_._peg_._323

86. 9-methyl-3-oxo-decanoyl-ACP:NADP+ oxidoreductase (rxn05393_c), EC 1.1.1.0
   NADPH + H+ + 9-methyl-3-oxo-decanoyl-ACP -> NADP + 9-methyl-3-hydroxy-decanoyl-ACP  (cytosol)

87. 9-methyl-3-hydroxy-decanoyl-ACP hydro-lyase (rxn05394_c), EC 4.2.1.0
   9-methyl-3-hydroxy-decanoyl-ACP -> H2O + 9-methyl-trans-dec-2-enoyl-ACP  (cytosol)

88. 9-methyl-trans-dec-2-enoyl-ACP:NADP+ oxidoreductase (A-specific) (rxn05395_c), EC 1.3.1.0
   NADPH + H+ + 9-methyl-trans-dec-2-enoyl-ACP -> NADP + 9-methyl-decanoyl-ACP  (cytosol)

89. 9-methyl-decanoyl-ACP:malonyl-[acyl-carrier-protein] C-acyltransferase (decarboxylating) (rxn05396_c), EC 2.3.1.0
   Malonyl-acyl-carrierprotein- + 9-methyl-decanoyl-ACP -> CO2 + ACP + 11-methyl-3-oxo-dodecanoyl-ACP  (cytosol)
   Genes: (115541_._4_._peg_._330 or 115541_._4_._peg_._907) and 115541_._4_._peg_._323

90. 11-methyl-3-oxo-dodecanoyl-ACP:NADP+ oxidoreductase (rxn05397_c), EC 1.1.1.0
   NADPH + H+ + 11-methyl-3-oxo-dodecanoyl-ACP -> NADP + 11-methyl-3-hydroxy-dodecanoyl-ACP  (cytosol)

91. 11-methyl-3-hydroxy-dodecanoyl-ACP hydro-lyase (rxn05398_c), EC 4.2.1.0
   11-methyl-3-hydroxy-dodecanoyl-ACP -> H2O + 11-methyl-trans-dodec-2-enoyl-ACP  (cytosol)

92. 11-methyl-trans-dodec-2-enoyl-ACP:NADP+ oxidoreductase (A-specific) (rxn05399_c), EC 1.3.1.0
   NADPH + H+ + 11-methyl-trans-dodec-2-enoyl-ACP -> NADP + 11-methyl-dodecanoyl-ACP  (cytosol)

93. 11-methyl-dodecanoyl-ACP:malonyl-[acyl-carrier-protein] C-acyltransferase (decarboxylating) (rxn05400_c), EC 2.3.1.0
   Malonyl-acyl-carrierprotein- + 11-methyl-dodecanoyl-ACP -> CO2 + ACP + 13-methyl-3-oxo-tetra-decanoyl-ACP  (cytosol)
   Genes: (115541_._4_._peg_._330 or 115541_._4_._peg_._907) and 115541_._4_._peg_._323

94. 13-methyl-3-oxo-tetra-decanoyl-ACP:NADP+ oxidoreductase (rxn05401_c), EC 1.1.1.0
   NADPH + H+ + 13-methyl-3-oxo-tetra-decanoyl-ACP -> NADP + 13-methyl-3-hydroxy-tetra-decanoyl-ACP  (cytosol)

95. 13-methyl-3-hydroxy-tetra-decanoyl-ACP hydro-lyase (rxn05402_c), EC 4.2.1.0
   13-methyl-3-hydroxy-tetra-decanoyl-ACP -> H2O + 13-methyl-trans-tetra-dec-2-enoyl-ACP  (cytosol)

96. 13-methyl-trans-tetra-dec-2-enoyl-ACP:NADP+ oxidoreductase (A-specific) (rxn05403_c), EC 1.3.1.0
   NADPH + H+ + 13-methyl-trans-tetra-dec-2-enoyl-ACP -> NADP + 13-methyl-tetra-decanoyl-ACP  (cytosol)

97. 13-methyl-tetra-decanoyl-ACP:malonyl-[acyl-carrier-protein] C-acyltransferase (decarboxylating) (rxn05404_c), EC 2.3.1.0
   Malonyl-acyl-carrierprotein- + 13-methyl-tetra-decanoyl-ACP -> CO2 + ACP + 15-methyl-3-oxo-hexa-decanoyl-ACP  (cytosol)
   Genes: (115541_._4_._peg_._330 or 115541_._4_._peg_._907) and 115541_._4_._peg_._323

98. 15-methyl-3-oxo-hexa-decanoyl-ACP:NADP+ oxidoreductase (rxn05405_c), EC 1.1.1.0
   NADPH + H+ + 15-methyl-3-oxo-hexa-decanoyl-ACP -> NADP + 15-methyl-3-hydroxy-hexa-decanoyl-ACP  (cytosol)

99. 15-methyl-3-hydroxy-hexa-decanoyl-ACP hydro-lyase (rxn05406_c), EC 4.2.1.0
   15-methyl-3-hydroxy-hexa-decanoyl-ACP -> H2O + 15-methyl-trans-hexa-dec-2-enoyl-ACP  (cytosol)

100. 15-methyl-trans-hexa-dec-2-enoyl-ACP:NADP+ oxidoreductase (A-specific) (rxn05407_c), EC 1.3.1.0
   NADPH + H+ + 15-methyl-trans-hexa-dec-2-enoyl-ACP -> NADP + 15-methyl-hexa-decanoyl-ACP  (cytosol)

101. 4-methyl-3-oxo-hexanoyl-ACP:NADP+ oxidoreductase (rxn05360_c), EC 1.1.1.0
   NADPH + H+ + 4-methyl-3-oxo-hexanoyl-ACP -> NADP + 4-methyl-3-hydroxy-hexanoyl-ACP  (cytosol)

102. 4-methyl-3-hydroxy-hexanoyl-ACP hydro-lyase (rxn05361_c), EC 4.2.1.0
   4-methyl-3-hydroxy-hexanoyl-ACP -> H2O + 4-methyl-trans-hex-2-enoyl-ACP  (cytosol)

103. 4-methyl-trans-hex-2-enoyl-ACP:NADP+ oxidoreductase (A-specific) (rxn05362_c), EC 1.3.1.0
   NADPH + H+ + 4-methyl-trans-hex-2-enoyl-ACP -> NADP + 4-methyl-hexanoyl-ACP  (cytosol)

104. 4-methyl-hexanoyl-ACP:malonyl-[acyl-carrier-protein] C-acyltransferase (decarboxylating) (rxn05363_c), EC 2.3.1.0
   Malonyl-acyl-carrierprotein- + 4-methyl-hexanoyl-ACP -> CO2 + ACP + 6-methyl-3-oxo-octanoyl-ACP  (cytosol)
   Genes: (115541_._4_._peg_._330 or 115541_._4_._peg_._907) and 115541_._4_._peg_._323

105. 6-methyl-3-oxo-octanoyl-ACP:NADP+ oxidoreductase (rxn05364_c), EC 1.1.1.0
   NADPH + H+ + 6-methyl-3-oxo-octanoyl-ACP -> NADP + 6-methyl-3-hydroxy-octanoyl-ACP  (cytosol)

106. 6-methyl-3-hydroxy-octanoyl-ACP hydro-lyase (rxn05365_c), EC 4.2.1.0
   6-methyl-3-hydroxy-octanoyl-ACP -> H2O + 6-methyl-trans-oct-2-enoyl-ACP  (cytosol)

107. 6-methyl-trans-oct-2-enoyl-ACP:NADP+ oxidoreductase (A-specific) (rxn05366_c), EC 1.3.1.0
   NADPH + H+ + 6-methyl-trans-oct-2-enoyl-ACP -> NADP + 6-methyl-octanoyl-ACP  (cytosol)

108. 6-methyl-octanoyl-ACP:malonyl-[acyl-carrier-protein] C-acyltransferase (decarboxylating) (rxn05367_c), EC 2.3.1.0
   Malonyl-acyl-carrierprotein- + 6-methyl-octanoyl-ACP -> CO2 + ACP + 8-methyl-3-oxo-decanoyl-ACP  (cytosol)
   Genes: (115541_._4_._peg_._330 or 115541_._4_._peg_._907) and 115541_._4_._peg_._323

109. 8-methyl-3-oxo-decanoyl-ACP:NADP+ oxidoreductase (rxn05368_c), EC 1.1.1.0
   NADPH + H+ + 8-methyl-3-oxo-decanoyl-ACP -> NADP + 8-methyl-3-hydroxy-decanoyl-ACP  (cytosol)

110. 8-methyl-3-hydroxy-decanoyl-ACP hydro-lyase (rxn05369_c), EC 4.2.1.0
   8-methyl-3-hydroxy-decanoyl-ACP -> H2O + 8-methyl-trans-dec-2-enoyl-ACP  (cytosol)

111. 8-methyl-trans-dec-2-enoyl-ACP:NADP+ oxidoreductase (A-specific) (rxn05370_c), EC 1.3.1.0
   NADPH + H+ + 8-methyl-trans-dec-2-enoyl-ACP -> NADP + 8-methyl-decanoyl-ACP  (cytosol)

112. 8-methyl-decanoyl-ACP:malonyl-[acyl-carrier-protein] C-acyltransferase (decarboxylating) (rxn05371_c), EC 2.3.1.0
   Malonyl-acyl-carrierprotein- + 8-methyl-decanoyl-ACP -> CO2 + ACP + 10-methyl-3-oxo-dodecanoyl-ACP  (cytosol)
   Genes: (115541_._4_._peg_._330 or 115541_._4_._peg_._907) and 115541_._4_._peg_._323

113. 10-methyl-3-oxo-dodecanoyl-ACP:NADP+ oxidoreductase (rxn05372_c), EC 1.1.1.0
   NADPH + H+ + 10-methyl-3-oxo-dodecanoyl-ACP -> NADP + 10-methyl-3-hydroxy-dodecanoyl-ACP  (cytosol)

114. 10-methyl-3-hydroxy-dodecanoyl-ACP hydro-lyase (rxn05373_c), EC 4.2.1.0
   10-methyl-3-hydroxy-dodecanoyl-ACP -> H2O + 10-methyl-trans-dodec-2-enoyl-ACP  (cytosol)

115. 10-methyl-trans-dodec-2-enoyl-ACP:NADP+ oxidoreductase (A-specific) (rxn05374_c), EC 1.3.1.0
   NADPH + H+ + 10-methyl-trans-dodec-2-enoyl-ACP -> NADP + 10-methyl-dodecanoyl-ACP  (cytosol)

116. 10-methyl-dodecanoyl-ACP:malonyl-[acyl-carrier-protein] C-acyltransferase (decarboxylating) (rxn05375_c), EC 2.3.1.0
   Malonyl-acyl-carrierprotein- + 10-methyl-dodecanoyl-ACP -> CO2 + ACP + 12-methyl-3-oxo-tetra-decanoyl-ACP  (cytosol)
   Genes: (115541_._4_._peg_._330 or 115541_._4_._peg_._907) and 115541_._4_._peg_._323

117. 12-methyl-3-oxo-tetra-decanoyl-ACP:NADP+ oxidoreductase (rxn05376_c), EC 1.1.1.0
   NADPH + H+ + 12-methyl-3-oxo-tetra-decanoyl-ACP -> NADP + 12-methyl-3-hydroxy-tetra-decanoyl-ACP  (cytosol)

118. 12-methyl-3-hydroxy-tetra-decanoyl-ACP hydro-lyase (rxn05377_c), EC 4.2.1.0
   12-methyl-3-hydroxy-tetra-decanoyl-ACP -> H2O + 12-methyl-trans-tetra-dec-2-enoyl-ACP  (cytosol)

119. 12-methyl-trans-tetra-dec-2-enoyl-ACP:NADP+ oxidoreductase (A-specific) (rxn05378_c), EC 1.3.1.0
   NADPH + H+ + 12-methyl-trans-tetra-dec-2-enoyl-ACP -> NADP + 12-methyl-tetra-decanoyl-ACP  (cytosol)

120. 12-methyl-tetra-decanoyl-ACP:malonyl-[acyl-carrier-protein] C-acyltransferase (decarboxylating) (rxn05379_c), EC 2.3.1.0
   Malonyl-acyl-carrierprotein- + 12-methyl-tetra-decanoyl-ACP -> CO2 + ACP + 14-methyl-3-oxo-hexa-decanoyl-ACP  (cytosol)
   Genes: (115541_._4_._peg_._330 or 115541_._4_._peg_._907) and 115541_._4_._peg_._323

121. 14-methyl-3-oxo-hexa-decanoyl-ACP:NADP+ oxidoreductase (rxn05380_c), EC 1.1.1.0
   NADPH + H+ + 14-methyl-3-oxo-hexa-decanoyl-ACP -> NADP + 14-methyl-3-hydroxy-hexa-decanoyl-ACP  (cytosol)

122. 14-methyl-3-hydroxy-hexa-decanoyl-ACP hydro-lyase (rxn05381_c), EC 4.2.1.0
   14-methyl-3-hydroxy-hexa-decanoyl-ACP -> H2O + 14-methyl-trans-hexa-dec-2-enoyl-ACP  (cytosol)

123. 14-methyl-trans-hexa-dec-2-enoyl-ACP:NADP+ oxidoreductase (A-specific) (rxn05382_c), EC 1.3.1.0
   NADPH + H+ + 14-methyl-trans-hexa-dec-2-enoyl-ACP -> NADP + 14-methyl-hexa-decanoyl-ACP  (cytosol)

124. citrate hydroxymutase (rxn00973_c), EC 4.2.1.3
   Citrate <-> Isocitrate  (cytosol)
   Genes: 115541_._4_._peg_._713

125. DNA replication (rxn13783_c)
   -> DNA replication  (cytosol)
   Genes: (115541_._4_._peg_._1081 or 115541_._4_._peg_._1082 or 115541_._4_._peg_._1083 or 115541_._4_._peg_._1084) and (115541_._4_._peg_._1102 or 115541_._4_._peg_._1104 or 115541_._4_._peg_._1105) and (115541_._4_._peg_._1268 or 115541_._4_._peg_._1269) and (115541_._4_._peg_._1333 or 115541_._4_._peg_._1334) and (115541_._4_._peg_._1673 or 115541_._4_._peg_._1674) and (115541_._4_._peg_._1839 or 115541_._4_._peg_._1840) and (115541_._4_._peg_._1844 or 115541_._4_._peg_._1845) and (115541_._4_._peg_._2056 or 115541_._4_._peg_._2057) and (115541_._4_._peg_._2922 or 115541_._4_._peg_._2923 or 115541_._4_._peg_._2924) and (115541_._4_._peg_._3008 or 115541_._4_._peg_._3009 or 115541_._4_._peg_._3010) and 115541_._4_._peg_._1342 and 115541_._4_._peg_._1344 and 115541_._4_._peg_._1355 and 115541_._4_._peg_._1838 and 115541_._4_._peg_._1843 and 115541_._4_._peg_._1848 and 115541_._4_._peg_._2058 and 115541_._4_._peg_._3210 and 115541_._4_._peg_._3216

126. ATP:guanidinoethyyl-methyl-phosphate phosphotransferase (rxn03046_c), EC 2.7.3.7
   ATP + Guanidinoethyl methyl phosphate <-> ADP + H+ + N'-Phosphoguanidinoethyl methyl phosphate  (cytosol)
   Genes: 115541_._4_._peg_._274 or 115541_._4_._peg_._275 or 115541_._4_._peg_._276

127. O-Succinylbenzoyl-CoA 1,4-dihydroxy-2-naphthoate-lyase (rxn02898_c), EC 4.1.3.36
   Succinylbenzoyl-CoA -> CoA + 1-4-Dihydroxy-2-naphthoate  (cytosol)
   Genes: 115541_._4_._peg_._119 or 115541_._4_._peg_._120

128. ATP:D-ribose-5-phosphate 1-phosphotransferase (rxn00771_c), EC 2.7.1.18
   ATP + H+ + ribose-5-phosphate <-> ADP + Ribose 1,5-bisphosphate  (cytosol)
   Genes: 115541_._4_._peg_._1520

129. isohexadecanoyl-phosphatidate cytidylyltransferase (rxn10225_c), EC 2.7.7.41
   CTP + 1,2-diisohexadecanoyl-sn-glycerol 3-phosphate <-> PPi + H+ + CDP-1,2-diisohexadecanoylglycerol  (cytosol)
   Genes: 115541_._4_._peg_._2250

130. isohexadecanoyl-CDPdiacylglycerol:sn-glycerol-3-phosphate 3-phosphatidyltransferase (rxn10264_c), EC 2.7.8.5
   Glycerol-3-phosphate + CDP-1,2-diisohexadecanoylglycerol <-> CMP + Diisohexadecanoylphosphatidylglycerophosphate  (cytosol)
   Genes: 115541_._4_._peg_._1744

131. rxn03463 (rxn03463_c), EC 2.4.99.8
   CMP-N-acetylneuraminate + GT1a <-> CMP + H+ + GQ1  (cytosol)
   Genes: 115541_._4_._peg_._1071

132. Acylneuraminyl hydrolase (rxn03465_c), EC 3.2.1.18
   Neu5Ac + GT1b <-> H2O + GQ1  (cytosol)
   Genes: 115541_._4_._peg_._977 or 115541_._4_._peg_._981 or 115541_._4_._peg_._982

133. ATP:nucleoside-phosphate phosphotransferase (rxn05814_c), EC 2.7.4.4
   ATP + Nucleoside phosphate <-> ADP + NDP  (cytosol)
   Genes: 115541_._4_._peg_._1078 or 115541_._4_._peg_._839

134. myristoyl-lipoteichoic acid synthesis (n=24), unlinked, D-alanine substituted (rxn10317_c)
   24 ATP + 24 D-Alanine + Myristoyllipoteichoic acid (n=24), linked, unsubstituted -> 24 PPi + 24 AMP + 50 H+ + Myristoyllipoteichoic acid (n=24), linked, D-alanine substituted  (cytosol)
   Genes: 115541_._4_._peg_._1972 or 115541_._4_._peg_._1973

135. CDP-diacylglycerol synthetase (n-C14:1) (rxn08308_c), EC 2.7.7.41
   CTP + 1,2-ditetradec-7-enoyl-sn-glycerol 3-phosphate <-> PPi + H+ + CDP-1,2-ditetradec-7-enoylglycerol  (cytosol)
   Genes: 115541_._4_._peg_._2250

136. Phosphatidylglycerol synthase (n-C14:1) (rxn09110_c), EC 2.7.8.5
   Glycerol-3-phosphate + CDP-1,2-ditetradec-7-enoylglycerol <-> CMP + Phosphatidylglycerophosphate ditetradec-7-enoyl  (cytosol)
   Genes: 115541_._4_._peg_._1744

137. NADH dehydrogenase (menaquinone-8 & 0 protons) (rxn08971_c), EC 1.6.5.3
   NADH + H+ + Menaquinone 8 -> NAD + Menaquinol 8  (cytosol)
   Genes: 115541_._4_._peg_._1906

138. quinone reductase (rxn08976_c), EC 1.6.5.2, 1.6.5.3
   NADH + H+ + 2-Demethylmenaquinone 8 -> NAD + 2-Demethylmenaquinol 8  (cytosol)
   Genes: 115541_._4_._peg_._1906

139. rxn02687 (rxn02687_c), EC 1.1.1.379, 1.2.1.-
   NAD + (R)-Mandelate <-> NADH + H+ + Benzoylformate  (cytosol)
   Genes: 115541_._4_._peg_._1301

140. 4-methyl-pentanoyl-ACP:malonyl-[acyl-carrier-protein] C-acyltransferase (decarboxylating) (rxn05413_c), EC 2.3.1.0
   Malonyl-acyl-carrierprotein- + 4-methyl-pentanoyl-ACP -> CO2 + ACP + 6-methyl-3-oxo-heptanoyl-ACP  (cytosol)
   Genes: (115541_._4_._peg_._330 or 115541_._4_._peg_._907) and 115541_._4_._peg_._323

141. ATP:sedoheptulose 1-phosphotransferase (rxn02703_c), EC 2.7.1.3
   ATP + Volemulose <-> ADP + Sedoheptulose 1-phosphate  (cytosol)
   Genes: 115541_._4_._peg_._1031